One subsystem of SRR22360817_bin.27 (ParkinsonLab/Chicken_microbiome), a genome-scale metabolic model of an organism or community that the file does not name: 5 reactions and 4 genes.

- H2O + L-Glutamine => L-Glutamate + NH3 in the cytosol. L-Glutamine amidohydrolase (EC 6.3.5.4), encoded by k141_127874_214_2052. KEGG R00256; MetaNetX MNXR100030.
- Acetyl-CoA + L-Glutamate => H+ + CoA + N-Acetyl-L-glutamate in the cytosol. Acetyl-CoA:L-glutamate N-acetyltransferase (EC 2.3.1.1), encoded by k141_140588_17_973. KEGG R00259; MetaNetX MNXR95259.
- L-Glutamate + N-Acetylornithine => N-Acetyl-L-glutamate + Ornithine in the cytosol. N2-Acetyl-L-ornithine:L-glutamate N-acetyltransferase (EC 2.3.1.35), encoded by k141_140588_17_973. KEGG R02282; MetaNetX MNXR102221.
- 2-Oxoglutarate + N-Acetylornithine <=> L-Glutamate + 2-Acetamido-5-oxopentanoate in the cytosol. N2-Acetyl-L-ornithine:2-oxoglutarate aminotransferase (EC 2.6.1.11, 2.6.1.69), encoded by k141_25085_320_1471. KEGG R02283; MetaNetX MNXR95388.
- Phosphate + NADP + 2-Acetamido-5-oxopentanoate <=> H+ + NADPH + n-acetylglutamyl-phosphate in the cytosol. N-acetyl-L-glutamate-5-semialdehyde:NADP+ 5-oxidoreductase (phosphrylating) (EC 1.2.1.38), encoded by k141_119391_679_1686. KEGG R03443; MetaNetX MNXR95530.

Genes: k141_127874_214_2052, k141_140588_17_973, k141_25085_320_1471, k141_119391_679_1686

Subsystem: L-arginine biosynthesis II (acetyl cycle)